One subsystem of AGORA2 Leptotrichia goodfellowii DSM 19756, a genome-scale metabolic model of Leptotrichia goodfellowii DSM 19756, version 2.01: 3 reactions and 5 genes.
Reactions are grouped by the subsystem they have in other AGORA2 strains.

1. R R butanediol dehydrogenase, EC 1.1.1.4
   R R 2 3 Butanediol + NAD+ ⇌ (R)-Acetoin + H+ + NADH  (cytoplasm)
   Genes: LEPGO_RS0103460

2. acetoin dehydrogenase complex, EC 2.3.1.190
   (R)-Acetoin + CoA + NAD+ ⇌ Acetaldehyde + Acetyl-CoA + H+ + NADH  (cytoplasm)
   Genes: LEPGO_RS0108830 and LEPGO_RS0108820 and LEPGO_RS0108825 and LEPGO_RS0108815

3. (S,S)-Butane-2,3-diol:NAD+ oxidoreductase, EC 1.1.1.76
   (S,S)-2,3-Butanediol + NAD+ ⇌ (S)-Acetoin + H+ + NADH  (cytoplasm)
   Genes: LEPGO_RS0103460

Genes: LEPGO_RS0108830, LEPGO_RS0108820, LEPGO_RS0108825, LEPGO_RS0108815, LEPGO_RS0103460

Subsystem: Butanoate metabolism